biotin biosynthesis I in Desulfovibrio legallii
Subsystem of 571438.0 (lanl/friendlyNets), a genome-scale metabolic model of Desulfovibrio legallii. It holds 8 reactions and 5 genes.
The model file names no subsystems; reactions are grouped by the subsystem or pathway that their identifiers have in BiGG, VMH, KEGG or MetaCyc, so a group may be only a fragment of its pathway.

- Malonyl-acp-methyl-ester + Malonyl-acyl-carrierprotein- <=> CO2 + ACP + 3-Ketoglutaryl-ACP-methyl-ester in the cytosol. 3-oxo-glutaryl-[acp] methyl ester synthase, encoded by SDF71202.1.
- 3-Ketoglutaryl-ACP-methyl-ester + NADPH + H+ <=> 3-Hydroxyglutaryl-ACP-methyl-ester + NADP in the cytosol. 3-oxo-glutaryl-[acp] methyl ester reductase (EC 1.1.1.100), encoded by SDF71133.1.
- 3-Hydroxyglutaryl-ACP-methyl-ester => H2O + Enoylglutaryl-ACP-methyl-esters in the cytosol. RXN-11477 (EC 4.2.1.59), encoded by SDF06563.1.
- Enoylglutaryl-ACP-methyl-esters + NADPH + H+ <=> Glutaryl-ACP-methyl-esters + NADP in the cytosol. RXN-11478 (EC 1.3.1.10), encoded by SDF37227.1.
- 3-Ketopimeloyl-ACP-methyl-esters + NADPH + H+ <=> NADP + 3-hydroxypimeloyl-ACP-methyl-esters in the cytosol. 3-oxo-pimeloyl-[acp] methyl ester reductase (EC 1.1.1.100), encoded by SDF71133.1.
- 3-hydroxypimeloyl-ACP-methyl-esters => H2O + Enoylpimeloyl-ACP-methyl-esters in the cytosol. RXN-11481 (EC 4.2.1.59), encoded by SDF06563.1.
- Enoylpimeloyl-ACP-methyl-esters + NADPH + H+ <=> O-[S-(6-methoxycarbonylhexanoyl)pantetheine-4'-phosphoryl]-L-serine(1-) residue + NADP in the cytosol. RXN-11482 (EC 1.3.1.10), encoded by SDF37227.1.
- Dethiobiotin + 2 S-Adenosyl-L-methionine + L-Cysteine => L-Alanine + 2 L-Methionine + BIOT + 2 5'-Deoxyadenosine in the cytosol. biotin synthase (EC 2.8.1.6), encoded by SDF36611.1.

Genes: SDF71133.1, SDF37227.1, SDF06563.1, SDF71202.1, SDF36611.1